A KEGG organism pathway
Organism: Bradyrhizobium japonicum USDA 6 (Prokaryotes > Bacteria > Alphaproteobacteria > Bradyrhizobium)
Genes are placed on KEGG's reference pathway by orthology. The organism may not use every step.
Only part of this genome's gene assignments is listed here.

Interactions and regulation (reference wiring, genes placed by orthology)
- BJ6T_14790 [MMAB] activates Cob(II)alamin by binding.
- Cobamide coenzyme activates BJ6T_67080 [MUT]/BJ6T_67110 [MUT].

Genes
- BJ6T_84290: methionine synthase [K00548; EC 2.1.1.13]
- BJ6T_14790: hypothetical protein [K00798; EC 2.5.1.17]
- BJ6T_67080: hypothetical protein [K01847; EC 5.4.99.2]
- BJ6T_67110: methylmalonyl-CoA mutase [K01847; EC 5.4.99.2]

This pathway is Cobalamin transport and metabolism - Bradyrhizobium japonicum USDA 6.
KEGG pathway bju04980
Class: Organismal Systems > Digestive system
